UNASSIGNED in an organism or community that the file does not name
Subsystem of reduced_model_S15 (LewisLabUCSD/iCHO3K), a genome-scale metabolic model of an organism or community that the file does not name. It holds 117 reactions and 534 genes.

1. thiosulfate cyanide transsulfurase (TSCTS)
   H+ + thiosulfate + hydrogen cyanide <=> sulfurous acid + thiocyanate  (mitochondrion)
   Genes: Tst

2. Cyanide sulfurtransferase, mitochondrial (CYANSTm), EC 2.8.1.1
   thiosulfate + hydrogen cyanide <=> H+ + sulfite + thiocyanate  (mitochondrion)
   Genes: Tst

3. oxalosuccinate carboxy-lyase (r0082), EC 1.1.1.42
   H+ + oxalatosuccinate(3-) <=> 2-oxoglutarate + co2  (cytosol)
   Genes: Idh1 or LOC100761102

4. Pyruvate dehydrogenase (lipoamide) (r0383), EC 1.2.4.1
   pyruvate + H+ + lipoamide c8h15nos2 => co2 + s-acetyldihydrolipoamide  (mitochondrion)
   Genes: Pdhx and (Pdha1 or LOC100772790) and Pdhb

5. Pyruvate dehydrogenase (dihydrolipoamide acetyltransferase) (r0555), EC 2.3.1.12, 2.3.1.168
   CoA + s-acetyldihydrolipoamide => acetyl-coa + dihydrolipoamide c8h17nos2  (mitochondrion)
   Genes: Dlat

6. Oxoglutarate dehydrogenase (dihydrolipoamide S-succinyltransferase) (r0556), EC 2.3.1.61
   succinyl-coa + dihydrolipoamide c8h17nos2 <=> CoA + s-succinyldihydrolipoamide  (mitochondrion)
   Genes: Dlst

7. 2-oxoglutarate dehydrogenase E1 component (r0620), EC 1.2.4.2
   lipoamide c8h15nos2 + 3-carboxy-1-hydroxypropyl-thpp <=> thiamine diphosphate + s-succinyldihydrolipoamide  (mitochondrion)
   Genes: Ogdh or Ogdhl or Dhtkd1

8. 2-oxoglutarate dehydrogenase E1 component (r0163), EC 1.2.4.2
   H+ + 2-oxoglutarate + thiamine diphosphate => co2 + 3-carboxy-1-hydroxypropyl-thpp  (mitochondrion)
   Genes: Ogdh or Ogdhl or Dhtkd1

9. isocitrate dehydrogenase (NAD) (r0425)
   NAD+ + isocitrate <=> H+ + NADH + oxalatosuccinate(3-)  (mitochondrion)
   Genes: Idh3a and Idh3b and Idh3g

10. oxalosuccinate carboxy-lyase (mitochondrial) (r0083), EC 1.1.1.42
   H+ + oxalatosuccinate(3-) <=> 2-oxoglutarate + co2  (mitochondrion)
   Genes: Idh2 or LOC100764431

11. 2-oxoglutarate:[dihydrolipoyllysine-residue succinyltransferase]-lipoyllysine 2-oxidoreductase (decarboxylating, acceptor-succinylating) EC:1.2.4.2 (r0384)
   H+ + 2-oxoglutarate + lipoamide c8h15nos2 => co2 + s-succinyldihydrolipoamide  (mitochondrion)
   Genes: Ogdh

12. Isocitrate:NADP+ oxidoreductase (decarboxylating) Citrate cycle (TCA cycle) EC:1.1.1.42 (r0423)
   NADP+ + isocitrate <=> H+ + NADPH + oxalatosuccinate(3-)  (mitochondrion)
   Genes: Idh1 or Idh2

13. Citrate oxaloacetate-lyase ((pro-3S)-CH2COO- -->acetate) Citrate cycle (TCA cycle) EC:4.1.3.6 (r1109)
   citrate => oxaloacetate + acetate  (mitochondrion)
   Genes: Clybl

14. Glyceraldehyde oxidoreductase (NADP), mitochondrial (r0246), EC 1.1.1.2, 1.1.1.21, 1.1.1.372
   NADP+ + glycerol => H+ + NADPH + d-glyceraldehyde  (mitochondrion)
   Genes: Akr1a1 or Akr1b1

15. Alcohol dehydrogenase (glycerol), mitochondria (r0393), EC 1.2.1.3
   h2o + NAD+ + d-glyceraldehyde => 2 H+ + NADH + d-glycerate  (mitochondrion)
   Genes: LOC100757658 or Aldh2 or Aldh1b1 or Aldh9a1 or Aldh7a1

16. ATP:(R)-glycerate 3-phosphotransferase Glycine, serine and threonine metabolism EC:2.7.1.31 (r0340)
   atp c10h12n5o13p3 + d-glycerate => H+ + adp c10h12n5o10p2 + 3-phospho-d-glycerate  (mitochondrion)
   Genes: Glyctk

17. Aconitate decarboxylase (ACOD)
   co2 + itaconate c5h4o4 <=> H+ + cis-aconitate  (mitochondrion)
   Genes: Acod1

18. 2-Amino-4-hydroxy-6-(erythro-1,2,3-trihydroxypropyl) dihydropteridine triphosphate 7,8-8,9-dihydrolase (AHDTDTDH)
   4 H+ + h2o + 2-amino-4-hydroxy-6-(erythro-1,2,3-trihydroxypropyl)dihydropteridine triphosphate <=> 2,5-diamino-6-(5-triphosphoryl-3,4-trihydroxy-2-oxopentyl)- amino-4-oxopyrimidine  (cytosol)

19. GTP 7,8-8,9-dihydrolase (GTPDHH)
   4 H+ + 2,5-diaminopyrimidine nucleoside triphosphate <=> 2,5-diamino-6-(5-triphosphoryl-3,4-trihydroxy-2-oxopentyl)- amino-4-oxopyrimidine  (cytosol)
   Genes: Ca5a or Ca5b or LOC100752607 or Ca6 or Ca9 or Ca4 or Ca14 or LOC100761433 or Ca8 or Ca7 or Ca13 or Ca1 or Ca12 or Ca3 or Ca2

20. alcohol dehydrogenase (methanol) (ALCD1), EC 1.1.1.244
   NAD+ + methanol <=> H+ + NADH + formaldehyde  (cytosol)
   Genes: LOC100767633 or LOC100756617 or LOC100760081 or LOC100767061 or Adh7 or Adh5 or Adhfe1 or LOC100773005

21. S-(hydroxymethyl)glutathione synthase (r1377)
   reduced glutathione + formaldehyde <=> s-(hydroxymethyl)glutathione(1-)  (cytosol)

22. S-(hydroxymethyl)glutathione dehydrogenase (r1378)
   NAD+ + s-(hydroxymethyl)glutathione(1-) <=> H+ + NADH + s-formylglutathione  (cytosol)
   Genes: Adh5

23. ATPase (ATAx)
   h2o + atp c10h12n5o13p3 => H+ + adp c10h12n5o10p2 + phosphate  (peroxisome)
   Genes: Atad1

24. catalase A, peroxisomal (CATp), EC 1.11.1.21, 1.11.1.6
   2 hydrogen peroxide => 2 h2o + o2  (peroxisome)
   Genes: Cat

25. Deoxyhypusine Synthase (DHPS)
   spermidine + l-lysinium(1+) <=> 2 H+ + 1 3 diaminopropane c3h12n2 + deoxyhypusine  (cytosol)
   Genes: Dhps

26. DNA (cytosine-5-)-methyltransferase (DMT), EC 2.1.1.37
   s-adenosyl-l-methionine + dna cytosine <=> s-adenosyl-l-homocysteine + dna 5-methylcytosine + H+  (nucleus)
   Genes: LOC100760192 or LOC100751727

27. flavin reductase (NADPH) (FADRx2), EC 1.5.1.30, 1.5.1.45
   H+ + NADPH + FAD => NADP+ + FADH2  (cytosol)
   Genes: Blvrb or Blvra

28. NADH:ferricytochrome-b5 oxidoreductase (FCYTOB5OXRr)
   NADH + 2 ferricytochrome b5 => H+ + NAD+ + 2 ferrocytochrome b5  (endoplasmic reticulum)
   Genes: LOC100773531 or LOC100752211 or LOC100765093

29. NADPH:ferricytochrome-b5 oxidoreductase (FCYTOB5OXRyr)
   NADPH + 2 ferricytochrome b5 => H+ + NADP+ + 2 ferrocytochrome b5  (endoplasmic reticulum)
   Genes: LOC100760537

30. Transferred to 1.3.1.30 And 1.3.1.22 (HMR_2002)
   NADP+ + 5alpha-pregnane-3,20-dione <=> H+ + NADPH + prgstrn c  (cytosol)
   Genes: Srd5a1 or Srd5a2 or Srd5a3

31. Ferredoxin:NADP+ Oxidoreductase (HMR_7741)
   H+ + NADP+ + 2 reduced <=> NADPH + 2 oxidized  (mitochondrion)
   Genes: Fdxr

32. Propanoate:CoA Synthase (PCS)
   atp c10h12n5o13p3 + 2 H+ + propionate (n-c3:0) => diphosphate + propinol adenylate  (cytosol)
   Genes: Acss2 or Aacs

33. Propinol adenylate:CoA ligase (AMP-forming) (r0220)
   CoA + propinol adenylate <=> amp c10h12n5o7p + 2 H+ + propanoyl-coa  (cytosol)
   Genes: Acss2 or Aacs

34. Propanoate:CoA Synthase, mitochondrial (PCSm)
   2 H+ + atp c10h12n5o13p3 + propionate (n-c3:0) => diphosphate + propinol adenylate  (mitochondrion)
   Genes: Acss2 or Aacs

35. Propinol adenylate:CoA ligase (AMP-forming) (r0221)
   CoA + propinol adenylate <=> 2 H+ + propanoyl-coa + amp c10h12n5o7p  (mitochondrion)
   Genes: Acss2 or Aacs

36. Propanoyl Coenzyme A: (Acceptor) 2, 3-Oxidoreductase (r0683)
   ubiquinone-10 + propanoyl-coa => ubiquinol-10 + acryloyl-coa(4-)  (mitochondrion)
   Genes: Acadm

37. inorganic triphosphatase (PPA2), EC 3.6.1.25
   h2o + inorganic triphosphate => H+ + diphosphate + phosphate  (cytosol)

38. inorganic diphosphatase, endoplasmic reticulum (PPAer), EC 3.6.1.1
   h2o + diphosphate => H+ + 2 phosphate  (endoplasmic reticulum)
   Genes: G6pc2 or G6pc3 or G6pc1

39. inorganic diphosphatase, nuclear (PPAn), EC 3.6.1.1
   h2o + diphosphate => H+ + 2 phosphate  (nucleus)
   Genes: Lhpp

40. Peroxidase (multiple substrates) (PRDX), EC 1.11.1.21, 1.11.1.6, 1.11.1.7
   hydrogen peroxide + methanol => 2 h2o + formaldehyde  (cytosol)
   Genes: Prdx6 or Epx

41. R group phosphotase 1 (R_group_phosphotase_1)
   atp c10h12n5o13p3 + CoA + rtotal c => amp c10h12n5o7p + diphosphate + rtotalcoa c  (cytosol)

42. R group phosphotase 3 (R_group_phosphotase_3)
   atp c10h12n5o13p3 + CoA + r total 3 position => amp c10h12n5o7p + diphosphate + rtotal3coa c  (cytosol)

43. Succinyl Coenzyme A:Glycine C-Succinyl-Transferase (Decarboxylating) (r0196)
   glycine + succinyl-coa <=> CoA + 2-amino-3-oxoadipate  (mitochondrion)
   Genes: Alas1 or Alas2

44. Succinyl Coenzyme A:Glycine C-Succinyl-Transferase (Decarboxylating) (r0517)
   H+ + 2-amino-3-oxoadipate <=> co2 + 5-amino-4-oxopentanoate  (mitochondrion)
   Genes: Alas1 or Alas2

45. citrate hydro-lyase Citrate cycle (TCA cycle) / Glyoxylate and dicarboxylate metabolism EC:4.2.1.4 (r0317)
   citrate <=> h2o + cis-aconitate(3-); (1z)-prop-1-ene-1,2,3-tricarboxylat  (mitochondrion)
   Genes: Aco2 or Aco1

46. isocitrate hydro-lyase Citrate cycle (TCA cycle) / Glyoxylate and dicarboxylate metabolism EC:4.2.1.3 (r0426)
   isocitrate <=> h2o + cis-aconitate(3-); (1z)-prop-1-ene-1,2,3-tricarboxylat  (mitochondrion)
   Genes: Aco2 or Aco1

47. Propanoate:CoA ligase (AMP-forming) Propanoate metabolism EC:6.2.1.1 EC:6.2.1.17 (r0318)
   atp c10h12n5o13p3 + 2 H+ + propionate (n-c3:0) => diphosphate + propinol adenylate  (cytosol)
   Genes: Acss3 or Acss2 or Acss1

48. Propanoate:CoA ligase (AMP-forming) Propanoate metabolism EC:6.2.1.1 EC:6.2.1.17 (r0319)
   2 H+ + atp c10h12n5o13p3 + propionate (n-c3:0) => diphosphate + propinol adenylate  (mitochondrion)
   Genes: Acss3 or Acss2 or Acss1

49. Lactose 6-phosphate galactohydrolase (r0380)
   h2o + lactose-6p <=> phosphate + lactose c12h22o11  (extracellular space)
   Genes: Glb1

50. Alcohol dehydrogenase (glycerol) (r0392)
   h2o + NAD+ + d-glyceraldehyde => 2 H+ + NADH + d-glycerate  (cytosol)
   Genes: LOC100757658 or Aldh2 or Aldh1b1 or Aldh9a1 or Aldh7a1

51. Phosphofructokinase (s7p) (r0408)
   atp c10h12n5o13p3 + sedoheptulose 7-phosphate => H+ + adp c10h12n5o10p2 + sedoheptulose 1,7-bisphosphate(4-)  (cytosol)
   Genes: Pfkp or Pfkl or Pfkm

52. Sedoheptulose 1,7-bisphosphate:D-glyceraldehyde-3-phosphate-lyase (r0407)
   sedoheptulose 1,7-bisphosphate(4-) <=> dihydroxyacetone phosphate + d-erythrose 4-phosphate  (cytosol)
   Genes: Aldoa or Aldob or Aldoc

53. Phosphofructokinase (s7p:UTP) (r0409)
   Uridine 5'-triphosphate + sedoheptulose 7-phosphate => H+ + udp c9h11n2o12p2 + sedoheptulose 1,7-bisphosphate(4-)  (cytosol)
   Genes: Pfkp or Pfkl or Pfkm

54. Isocitrate:NADP+ oxidoreductase (decarboxylating) Citrate cycle (TCA cycle) EC:1.1.1.42 (r0424)
   isocitrate + NADP+ <=> H+ + NADPH + oxalatosuccinate(3-)  (peroxisome)
   Genes: Idh1 or Idh2

55. oxalosuccinate carboxy-lyase (peroxisomal) (r0084), EC 1.1.1.42
   H+ + oxalatosuccinate(3-) <=> 2-oxoglutarate + co2  (peroxisome)
   Genes: Idh1 or LOC100761102

56. Aldehyde:NADP+ oxidoreductase Phenylalanine metabolism EC:1.2.1.5 (r0548), EC 1.2.1.19
   h2o + NADP+ + phenylacetaldehyde <=> 2 H+ + NADPH + phenylacetic acid  (mitochondrion)
   Genes: Aldh1b1 or Aldh2 or Aldh4a1 or Aldh5a1 or Aldh6a1 or LOC100755596 or LOC100757371 or Aldh1a3

57. Aldehyde dehydrogenase (phenylacetaldehyde, NAD) (r0546), EC 1.2.1.39, 1.2.1.5
   h2o + NAD+ + phenylacetaldehyde <=> 2 H+ + NADH + phenylacetic acid  (mitochondrion)
   Genes: Aldh1a3 or LOC100755596 or LOC100761706 or LOC100768654 or LOC100757658 or LOC100757371 or LOC100768367 or Aldh7a1 or Aldh9a1 or Aldh3b2 or Aldh1a2 or LOC100756470 or Aldh8a1

58. Galactosylglycerol galactohydrolase (r0627), EC 3.2.1.22
   h2o + galactosylglycerol <=> d-galactose + glycerol  (extracellular space)
   Genes: Gla

59. D-Galactosyl-N-acetyl-D-galactosaminyl-(N-acetylneuraminyl)-D- galactosyl-D-glucosylceramide galactohydrolase EC:3.2.1.23 (r1411)
   h2o + gm1-pool <=> d-galactose + gm2-pool  (extracellular space)
   Genes: Glb1

60. (5-Glutamyl)-peptide:amino-acid 5-glutamyltransferase (r0648), EC 2.3.2.2
   H+ + l-glutamate(1-) + 3-Cyano-L-alanine <=> h2o + gamma-glutamyl-beta-cyanoalanine  (extracellular space)
   Genes: Ggt1 or Ggt5 or Ggt6 or Ggt7

61. (5-Glutamyl)-peptide:amino-acid 5-glutamyltransferase (r0649), EC 2.3.2.2
   H+ + l-glutamate(1-) + 3-Cyano-L-alanine <=> co2 + h2o + gamma-glutamyl-3-aminopropiononitrile  (extracellular space)
   Genes: Ggt1 or Ggt5 or Ggt6 or Ggt7

62. 3-Ketolactose galactohydrolase (r0737), EC 3.2.1.23
   h2o + 3-ketolactose <=> d-glucose + 3-keto-beta-d-galactose  (extracellular space)
   Genes: Glb1

63. 3,4-Dihydroxymandelaldehyde:NAD+ oxidoreductase Tyrosine metabolism EC:1.2.1.5 (r0752)
   h2o + NAD+ + 3,4-dihydroxymandelaldehyde <=> 2 H+ + NADH + 3,4-dihydroxymandelate  (mitochondrion)
   Genes: Aldh2 or LOC100757371 or Aldh1b1 or LOC100755596 or Aldh1a3

64. 3,4-Dihydroxymandelaldehyde:NADP+ oxidoreductase Tyrosine metabolism EC:1.2.1.5 (r0753)
   h2o + NADP+ + 3,4-dihydroxymandelaldehyde <=> 2 H+ + NADPH + 3,4-dihydroxymandelate  (mitochondrion)
   Genes: LOC100755596 or LOC100757371 or Aldh3b2 or Aldh1a3

65. 3-Methoxy-4-hydroxyphenylacetaldehyde:NAD+ oxidoreductase (r0754), EC 1.2.1.5
   h2o + NAD+ + 3-methoxy-4-hydroxyphenylacetaldehyde <=> 2 H+ + NADH + homovanillate  (mitochondrion)
   Genes: LOC100755596 or LOC100757371 or Aldh3b2 or Aldh1a3

66. 3-Methoxy-4-hydroxyphenylacetaldehyde:NADP+ oxidoreductase Tyrosine metabolism EC:1.2.1.5 (r0755)
   h2o + NADP+ + 3-methoxy-4-hydroxyphenylacetaldehyde <=> 2 H+ + NADPH + homovanillate  (mitochondrion)
   Genes: Aldh2 or LOC100757371 or Aldh1b1 or LOC100755596 or Aldh1a3

67. 3-Methoxy-4-hydroxyphenylglycolaldehyde:NAD+ oxidoreductase Tyrosine metabolism EC:1.2.1.5 (r0756)
   h2o + NAD+ + 3-methoxy-4-hydroxyphenylglycolaldehyde <=> 2 H+ + NADH + 3-methoxy-4-hydroxymandelate  (mitochondrion)
   Genes: Aldh2 or LOC100757371 or Aldh1b1 or LOC100755596 or Aldh1a3

68. 3-Methoxy-4-hydroxyphenylglycolaldehyde:NADP+ oxidoreductase Tyrosine metabolism EC:1.2.1.5 (r0757)
   h2o + NADP+ + 3-methoxy-4-hydroxyphenylglycolaldehyde <=> 2 H+ + NADPH + 3-methoxy-4-hydroxymandelate  (mitochondrion)
   Genes: Aldh2 or LOC100757371 or Aldh1b1 or LOC100755596 or Aldh1a3

69. Uroporphyrinogen decarboxylase (uroporphyrinogen I) (r0774)
   4 H+ + uroporphyrinogen i(8-) => 4 co2 + coproporphyrinogen i  (extracellular space)
   Genes: Urod

70. Formamidopyrimidine nucleoside triphosphate 7,8-8,9-dihydrolase (r0775), EC 3.5.4.16
   h2o + formamidopyrimidine nucleoside triphosphate <=> 5 H+ + formate + 2,5-diaminopyrimidine nucleoside triphosphate  (cytosol)
   Genes: Gch1

71. 3-Hydroxy-2-Methylpropanoyl Coenzyme A Hydrolase (r0779)
   h2o + 3-hydroxyisobutyryl coenzyme a => CoA + H+ + 3-hydroxy-2-methylpropanoate  (mitochondrion)
   Genes: Hibch

72. Acyl-CoA Oxidase (r1446)
   ubiquinone-10 + butanoyl-coa => ubiquinol-10 + crotonoyl-coa  (mitochondrion)
   Genes: Acox3 or Acox1

73. RE0383 (RE0383C)
   NADP+ + l-gulonate <=> H+ + NADPH + d-glucuronate  (cytosol)
   Genes: Akr1a1 or Akr1b1

74. Beta-Glucuronidase (RE2541C)
   h2o + gama-cehc-glucuronide <=> H+ + d-glucuronate + gama-carboxyethyl-hydroxychroman  (cytosol)
   Genes: Kl

75. Glucuronosyltransferase (RE2405C)
   udp-d-glucuronate + gama-carboxyethyl-hydroxychroman => udp c9h11n2o12p2 + gama-cehc-glucuronide  (cytosol)
   Genes: LOC100755423

76. RE0702 (RE0702C)
   H+ + hydrogen peroxide + thiocyanate <=> h2o + hypothiocyanite  (cytosol)
   Genes: Lpo

77. RE2154 (RE2154C), EC 1.1
   H+ + NADH + 5alpha-pregnane-3,20-dione <=> NAD+ + allopregnanolone  (cytosol)

78. RE2155 (RE2155C)
   H+ + NADH + o2 + allopregnanolone => h2o + NAD+ + 21-hydroxyallopregnanolone  (cytosol)

79. RE2513 (RE2513C), EC 1.11.2.2
   H+ + hydrogen peroxide + chloride <=> h2o + hypochlorous acid  (cytosol)
   Genes: Tpo or Prdx6

80. RE2541 (RE2541L)
   h2o + gama-cehc-glucuronide <=> H+ + d-glucuronate + gama-carboxyethyl-hydroxychroman  (lysosome)
   Genes: Gusb

81. RE3381 (RE3381L)
   h2o + alpha-cehc-glucuronide <=> H+ + d-glucuronate + alpha-Cehc  (lysosome)
   Genes: Gusb

82. NAD(P)H quinone dehydrogenase 1 (TRDR2)
   H+ + NADPH + ubiquinone-10 => NADP+ + ubiquinol-10  (cytosol)
   Genes: Txnrd1 or Nqo1

83. NAD(P)H quinone dehydrogenase 2 (TRDR3)
   H+ + NADH + ubiquinone-10 => NAD+ + ubiquinol-10  (cytosol)
   Genes: Txnrd1 or Nqo1

84. 2-Oxoadipate:lipoamde 2-oxidoreductase(decarboxylating and acceptor-succinylating) (r0451), EC 1.2.4.2
   H+ + lipoamide c8h15nos2 + 2 oxoadipate c6h6o5 => co2 + s-glutaryldihydrolipoamide  (mitochondrion)
   Genes: Ogdh or Ogdhl or Dhtkd1

85. Glutaryl-CoA:dihydrolipoamide S-succinyltransferase Lysine degradation EC:2.3.1.61 (r0557)
   CoA + s-glutaryldihydrolipoamide => dihydrolipoamide c8h17nos2 + glutaryl coenzyme a  (mitochondrion)
   Genes: Dlst

86. (S)-Methylmalonate semialdehyde:NAD+ oxidoreductase (r0642), EC 1.2.1.3
   h2o + NAD+ + 2-methyl-3-oxopropanoate <=> 2 H+ + NADH + methylmalonate  (cytosol)
   Genes: LOC100757658 or Aldh2 or Aldh1b1 or Aldh9a1 or Aldh7a1

87. (S)-Methylmalonate semialdehyde:oxygen oxidoreductase (r0644), EC 1.2.3.1
   h2o + o2 + 2-methyl-3-oxopropanoate => H+ + hydrogen peroxide + methylmalonate  (cytosol)
   Genes: LOC100765484 or LOC113830655

88. Spontaneous reaction (r0795)
   h2o + hydroxidodioxidosulfidosulfate(1-) => 2 H+ + sulfate + hydrosulfide  (cytosol)

89. [Pyruvate Dehydrogenase (Lipoamide)]-Phosphate Phosphohydrolase (HMR_9516)
   h2o + [pyruvate dehydrogenase (acetyl-transferring)] phosphate => phosphate + [pyruvate dehydrogenase (acetyl-transferring)]  (cytosol)
   Genes: Pdp1 or Pdp2

90. ATP:[Pyruvate Dehydrogenase (Lipoamide)] Phosphotransferase (HMR_9517)
   atp c10h12n5o13p3 + [pyruvate dehydrogenase (acetyl-transferring)] => H+ + adp c10h12n5o10p2 + [pyruvate dehydrogenase (acetyl-transferring)] phosphate  (cytosol)
   Genes: Pdk4 or Pdk2 or Pdk3 or Pdk1

91. Non-Specific Serine/Threonine Protein Kinase (HMR_9577)
   atp c10h12n5o13p3 + protein => adp c10h12n5o10p2 + phosphoprotein  (cytosol)
   Genes: Camkk1 or Prkar2b or Map3k14 or Map3k9 or Cdkl3 or Mark4 or Cdkl5 or Camk1g or Dyrk4 or Map4k3 or Clk1 or Prkch or Vrk2 or Map2k3 or Dapk2 or Trio or Mapk9 or Eif2ak2 or Cdk14 or Camk2b or Riok2 or Cdk17 or Wnk1 or Hipk2 or Pkn2 or Map2k4 or Slk or Prkcq or Cdk13 or LOC100756860 or Rock1 or Mast4 or Mapk6 or Tesk2 or Csnk2a2 or Map4k4 or LOC100773612 or Myo3b or Prkaca or Rps6ka6 or Speg or Mark2 or Stk10 or Map3k13 or Nuak1 or Mark3 or Map2k7 or Pak3 or Araf or Mok or Stk17b or Ulk2 or Map3k4 or Mast2 or Eif2ak1 or Nlk or Aurka or Mapkapk5 or Irak3 or Map3k20 or Trpm7 or Map3k1 or LOC100757928 or Srpk1 or Cdc7 or Mast3 or Mknk2 or Mapk1 or Cdkl1 or Vrk1 or Rps6ka5 or Sgk2 or Stk4 or Csnk2a1 or Pak5 or Riok3 or Pim2 or Cdk16 or Stk24 or Mapk3 or Sgk3 or Ripk2 or Ikbkb or Stk3 or Map4k1 or Dmpk or Vrk3 or Aurkc or Dyrk1b or Akt2 or Prkd2 or Mast1 or Cdk6 or Prkag2 or Limk1 or Tgfbr1 or Tesk1 or Mapk8 or Bmpr1a or Map3k8 or Prkar1a or LOC100771767 or LOC100754361 or Hipk3 or Camkk2 or Mak or Mapk14 or Stk38 or Cilk1 or Prpf4b or Ttk or Cert1 or Clk4 or Csnk1a1 or Prkar2a or Mapkapk3 or Acvr2b or Nek4 or Acvr1 or Stk16 or Pask or Stk25 or Prkd3 or Aak1 or Mark1 or Akt3 or Cdk18 or Nek2 or Rps6ka1 or Stk11 or Sgk1 or Trpm6 or Nek6 or Nek9 or Mastl or Acvr2a or Cit or Pkn1 or Cdk2 or Acvr1c or Riok1 or Gtf2f1 or Stk35 or Wnk4 or Prkcg or Map2k2 or Dyrk2 or Pkmyt1 or Eif2ak4 or Ripk3 or Prkcsh or Stk33 or Pak4 or Map3k10 or Pnck or Lats1 or Prkab2 or Raf1 or Prkaa1 or Cdk8 or Dstyk or Dclk1 or Csnk1g2 or Cdk7 or Irak2 or Camk1 or Rock2 or Ern2 or Stk26 or Taok3 or Srpk2 or Map3k7 or Amhr2 or Acvr1b or Nek3 or Rps6kc1 or Cdk9 or Prpf4 or Ripk1 or Nek1 or Map2k5 or LOC100758984 or Cdk15 or LOC100774629 or Cdkl2 or Acvrl1 or Map3k12 or Tssk4 or Pdpk1 or Mink1 or Csnk1d or Mapk4 or Hunk or Akt1 or Plk4 or Map3k6 or Prkacb or Ikbke or Dyrk3 or Map3k21 or Cdc42bpa or Plk2 or Mylk4 or Tlk2 or Cask or Taf1 or Camk2g or Pak1 or LOC100754226 or Chek1 or Taok2 or Lats2 or Csnk1g3 or Nek7 or Uhmk1 or Camk4 or Stk32b or Prkca or Lrrk1 or Tnik or Cdk19 or Cdk20 or Mapk13 or LOC100754771 or Smg1 or Dyrk1a or Braf or Pink1 or Pskh1 or LOC100757073 or LOC100757365 or Pkn3 or Taok1 or Sik3 or Nek8 or Rps6ka4 or Prkaa2 or Tssk3 or Mapkapk2 or Hipk1 or Stk36 or Tgfbr2 or Nuak2 or Prkci or Snrk or Prkcd or Cdk5 or Fastk or Wnk2 or Melk or Stk32c or Ilk or Wee1 or Mapk7 or Prkcb or Plk1 or Cdk12 or Dapk3 or Ulk4 or Map4k2 or Pbk or Mlkl or Stk32a or Bub1 or Map3k2 or Sik2 or Cdk1 or Dclk2 or Prkce or Cdc42bpg or Eif2ak3 or Mos or Map3k11 or Plk3 or Brsk2 or Atr or Rps6kb2 or Clk2 or Ulk1 or Rps6ka3 or Ern1 or Gak or Aurkb or Clk3 or Pak2 or Map3k15 or Mapk15 or Aatk or Limk2 or Camk1d or Ripk4 or LOC100770091 or Chek2 or Prkx or Irak1 or Prkd1 or Srpk3 or Cdk10 or Mapk11 or Bcr or Mapk12 or Prkar1b or Sbk1 or Stk31 or Pik3r4 or Wnk3 or Dapk1 or Nek5 or Map3k5 or Irak4 or Pim3 or Tlk1 or Stk39 or Cdc42bpb or Map3k3 or Bmpr2 or Stk19 or Csnk2b or Cdkl4 or Tssk2 or Stk38l or Tssk1b or Chuk or LOC100766643 or Wee2 or LOC100773089 or Cdk3

92. Phosphoprotein Phosphohydrolase (HMR_9578)
   h2o + phosphoprotein => phosphate + protein  (cytosol)
   Genes: LOC100761879 or Phlpp2 or Ctdp1 or Ppp2r3a or Ppp2r2c or LOC100760949 or Dusp12 or Phlpp1 or Ssh1 or Ppef1 or Ppm1f or Cdkn3 or Ppm1a or Ppp2cb or Ppp3cb or Ptpmt1 or Dusp16 or Epm2a or Dusp22 or Ppm1g or Ppp6c or Ppp1r3c or Dusp1 or Dusp4 or Ppp3cc or Rpap2 or Styxl1 or Dusp9 or Ppp1r1b or Ilkap or Dusp26 or Ppp1r1a or Ppp2r1b or Ppm1b or Dusp5 or LOC100752571 or Dusp6 or Ssh2 or Dusp10 or Dusp11 or Ctdsp1 or Ctdspl or Dusp15 or Ppp4c or Ppp1r3a or Ppp2r2b or Dusp2 or Dusp23 or Dusp14 or Dusp19 or Ppm1k or Dusp7 or Ppm1m or Ublcp1 or Dusp18 or Ppm1d or Ppp1ca or Ssh3 or Ppm1e or Ctdsp2 or Ppp1r2 or Dusp8 or Dusp28 or Dusp29 or LOC100755361 or Styxl2 or Ppp1cb or Ppp3r1 or Ppp2r2a or Pgam5

93. NADH:Ferricytochrome-B5 Oxidoreductase (r0023)
   NADH + 2 ferricytochrome b5 => H+ + NAD+ + 2 ferrocytochrome b5  (cytosol)
   Genes: LOC100773531 or LOC100752211 or LOC100765093

94. Steroyl Coenzyme A, Hydrogen-Donor:Oxygen Oxidoreductase Polyunsaturated Fatty Acid Biosynthesis (r0511)
   2 H+ + o2 + stearoyl-coa (n-c18:0coa) + 2 ferrocytochrome b5 => 2 h2o + octadecenoyl-coa (n-c18:1coa) + 2 ferricytochrome b5  (cytosol)
   Genes: LOC100750890 or Scd5

95. Acetyl adenylate:CoA ligase (AMP-forming) Pyruvate metabolism EC:6.2.1.1 (r0068)
   CoA + acetyl adenylate => amp c10h12n5o7p + H+ + acetyl-coa  (cytosol)
   Genes: Acss2 or Acss1

96. sialate O-acetyltransferase (SIAOACET)
   H+ + acetyl-coa + n-acetylneuraminate => CoA + n-acetyl-7-o-acetylneuraminate  (cytosol)
   Genes: Casd1

97. N-Acyl-O-Acetylneuraminate O-Acetylesterase (SIAACTE)
   h2o + n-acetyl-7-o-acetylneuraminate => 2 H+ + acetate + n-acetylneuraminate  (cytosol)
   Genes: Siae

98. Acetate:CoA ligase (AMP-forming) Pyruvate metabolism EC:6.2.1.1 (r0097)
   atp c10h12n5o13p3 + H+ + acetate => diphosphate + acetyl adenylate  (cytosol)
   Genes: Acss2 or Acss1

99. EC:2.3.1.26 (r1164)
   chsterol c + palmitoyl-coa (n-c16:0coa) => CoA + cholesterol-ester-palm  (endoplasmic reticulum)
   Genes: Soat1 or Soat2

100. EC:3.1.1.13 (r1172)
   h2o + cholesterol-ester-palm => H+ + chsterol c + hexadecanoate (n-c16:0)  (endoplasmic reticulum)
   Genes: Lipa or Cel

101. EC:2.3.1.26 (r1165)
   chsterol c + trans-hexadec-2-enoyl-coa => CoA + cholesterol-ester-palmn  (endoplasmic reticulum)
   Genes: Soat1 or Soat2

102. EC:3.1.1.13 (r1174)
   h2o + cholesterol-ester-palmn => H+ + chsterol c + hexadecenoate (n-c16:1)  (endoplasmic reticulum)
   Genes: Lipa or Cel or Soat1 or Soat2

103. Sterol O-Acyltransferase (r1166)
   chsterol c + stearoyl-coa (n-c18:0coa) => CoA + cholest-5-en-3beta-yl octadecanoate  (endoplasmic reticulum)
   Genes: Soat1 or Soat2

104. Sterol Esterase (r1175)
   h2o + cholest-5-en-3beta-yl octadecanoate => H+ + chsterol c + octadecanoate (n-c18:0)  (endoplasmic reticulum)
   Genes: Lipa or Cel

105. EC:2.3.1.26 (r1167)
   chsterol c + octadecenoyl-coa (n-c18:1coa) => CoA + cholesterol-ester-ol  (endoplasmic reticulum)
   Genes: Soat1 or Soat2

106. EC:3.1.1.13 (r1177)
   h2o + cholesterol-ester-ol => H+ + chsterol c + octadecenoate (n-c18:1)  (endoplasmic reticulum)
   Genes: Soat1 or Soat2 or Lipa or Cel

107. EC:2.3.1.26 (r1168)
   chsterol c + linoleic coenzyme a => CoA + Cholesteryl linoleate  (endoplasmic reticulum)
   Genes: Soat1 or Soat2

108. EC:3.1.1.13 (r1179)
   h2o + Cholesteryl linoleate => H+ + chsterol c + Linoleic Acid  (endoplasmic reticulum)
   Genes: Soat1 or Soat2 or Lipa or Cel

109. EC:2.3.1.26 (r1169)
   chsterol c + gamma-linolenoyl-coa => CoA + cholesterol-ester-ala  (endoplasmic reticulum)
   Genes: Soat1 or Soat2

110. EC:3.1.1.13 (r1181)
   h2o + cholesterol-ester-ala => H+ + chsterol c + alpha-linolenic acid, c18:3, n-3  (endoplasmic reticulum)
   Genes: Soat1 or Soat2 or Lipa or Cel

111. EC:2.3.1.26 (r1170)
   chsterol c + gamma-linolenoyl-coa => CoA + cholesterol-ester-gla  (endoplasmic reticulum)
   Genes: Soat1 or Soat2

112. EC:3.1.1.13 (r1182)
   h2o + cholesterol-ester-gla => H+ + chsterol c + gamma-linolenic acid  (endoplasmic reticulum)
   Genes: Soat1 or Soat2 or Lipa or Cel

113. EC:2.3.1.26 (r1171)
   chsterol c + c20:4-coa => CoA + cholesteryl arachidonate, cholesterol-ester (20:4, delta 5,8,11,14)  (endoplasmic reticulum)
   Genes: Soat1 or Soat2

114. EC:3.1.1.13 (r1183)
   h2o + cholesteryl arachidonate, cholesterol-ester (20:4, delta 5,8,11,14) => H+ + chsterol c + arachidonic acid  (endoplasmic reticulum)
   Genes: Soat1 or Soat2 or Lipa or Cel

115. EC:2.3.1.26 (SOAT3)
   chsterol c + 9-octadecenoyl-coa; cis-9-octadecenoyl-coa => CoA + cholesterol-ester-ol  (endoplasmic reticulum)
   Genes: Soat1 or Soat2

116. 2-Deoxyuridine 5-Diphosphate:Oxidized-Thioredoxin 2-Oxidoreductase (r1431)
   h2o + dadp c10h12n5o9p2 + oxidized thioredoxin => adp c10h12n5o10p2 + reduced thioredoxin  (mitochondrion)
   Genes: Rrm2b and Rrm1 and Rrm2

117. NADPH:Oxidized-Thioredoxin Oxidoreductase (r1433)
   NADP+ + reduced thioredoxin => H+ + NADPH + oxidized thioredoxin  (mitochondrion)
   Genes: Txnrd2 or Txnrd1